One subsystem of E. coli iJR904 (bioasp/meneco-pp), a genome-scale metabolic model of an organism or community that the file does not name: 51 reactions.
The model file names no subsystems; reactions are grouped by the subsystem or pathway that their identifiers have in BiGG, VMH, KEGG or MetaCyc, so a group may be only a fragment of its pathway.

1. Enterobacterial common antigen polymerase (periplasm)
   (enterobacterial common antigen)x3 undecaprenyl-diphosphate + Undecaprenyl-diphospho N-acetylglucosamine-N-acetylmannosaminuronate-N-acetamido-4,6-dideoxy-D-galactose -> (enterobacterial common antigen)x4 undecaprenyl-diphosphate + Undecaprenyl diphosphate + H+  (periplasm)

2. Lipid A core kinase (periplasm)
   Core oligosaccharide lipid A + Undecaprenyl diphosphate -> Undecaprenyl phosphate + Core oligosaccharide lipid A diphosphate  (periplasm)

3. Core oligosaccharide lipid A diphosphate transport via ABC system (periplasm to extracellular)
   ATP C10H12N5O13P3 [cytosol] + H2O [cytosol] + Core oligosaccharide lipid A diphosphate [periplasm] -> ADP C10H12N5O10P2 [cytosol] + H+ [cytosol] + Core oligosaccharide lipid A diphosphate [extraorganism] + Phosphate [cytosol]

4. Galactosyltransferase I (LPS core synthesis)
   Glucosyl-inner core oligosaccharide lipid A + UDPglucose -> H+ + Galactosyl-glucosyl-inner core oligosaccharide lipid A + UDP C9H11N2O12P2  (cytosol)

5. Glucosyltransferase III (LPS core synthesis)
   Glucosyl-galactosyl-glucosyl-inner core oligosaccharide lipid A + UDPglucose -> H+ + Glucosyl-glucosyl-galactosyl-glucosyl-inner core oligosaccharide lipid A + UDP C9H11N2O12P2  (cytosol)

6. Heptosyltransferase IV (LPS core synthesis), EC 2.4.1.56
   adphep-LD + Glucosyl-glucosyl-galactosyl-glucosyl-inner core oligosaccharide lipid A -> ADP C10H12N5O10P2 + H+ + Core oligosaccharide lipid A  (cytosol)

7. D-glycero-D-manno-heptose 7-phosphate kinase
   ATP C10H12N5O13P3 + D-Glycero-D-manno-heptose 7-phosphate -> ADP C10H12N5O10P2 + H+ + D-Glycero-D-manno-heptose 1,7-bisphosphate  (cytosol)

8. D-glycero-D-manno-heptose 1,7-bisphosphate phosphatase
   D-Glycero-D-manno-heptose 1,7-bisphosphate + H2O -> D-Glycero-D-manno-heptose 1-phosphate + Phosphate  (cytosol)

9. D-glycero-D-manno-hepose 1-phosphate adenyltransferase, EC 2.7.7.70
   ATP C10H12N5O13P3 + D-Glycero-D-manno-heptose 1-phosphate + H+ -> Diphosphate + adphep-DD  (cytosol)

10. ADP-D-glycero-D-manno-heptose epimerase, EC 5.1.3.20
   adphep-DD -> adphep-LD  (cytosol)

11. Heptosyltransferase I (LPS core synthesis), EC 2.4
   adphep-LD + KDO(2)-lipid (A) -> ADP C10H12N5O10P2 + H+ + Heptosyl-kdo2-lipidA  (cytosol)

12. Heptosyltransferase II (LPS core synthesis), EC 2
   adphep-LD + Heptosyl-kdo2-lipidA -> ADP C10H12N5O10P2 + H+ + Heptosyl-heptosyl-kdo2-lipidA  (cytosol)

13. LPS heptose kinase I (LPS core synthesis)
   ATP C10H12N5O13P3 + Heptosyl-heptosyl-kdo2-lipidA -> ADP C10H12N5O10P2 + H+ + Phospho-heptosyl-heptosyl-kdo2-lipidA  (cytosol)

14. Heptosyltransferase III (LPS core synthesis)
   adphep-LD + Phospho-heptosyl-heptosyl-kdo2-lipidA -> ADP C10H12N5O10P2 + H+ + Heptosyl-phospho-heptosyl-heptosyl-kdo2-lipidA  (cytosol)

15. LPS heptose kinase II (LPS core synthesis)
   ATP C10H12N5O13P3 + Heptosyl-phospho-heptosyl-heptosyl-kdo2-lipidA -> ADP C10H12N5O10P2 + Phospho-heptosyl-phospho-heptosyl-heptosyl-kdo2-lipidA + H+  (cytosol)

16. 3-deoxy-D-manno-octulosonic acid transferase III (LPS core biosynthesis)
   CMP-3-deoxy-D-manno-octulosonate + Phospho-heptosyl-phospho-heptosyl-heptosyl-kdo2-lipidA -> H+ + Kdo-phospho-heptosyl-phospho-heptosyl-heptosyl-kdo2-lipidA + CMP C9H12N3O8P  (cytosol)

17. Rhamnosyltransferase I (LPS core biosynthesis)
   DTDP-L-rhamnose + Kdo-phospho-heptosyl-phospho-heptosyl-heptosyl-kdo2-lipidA -> H+ + Inner core oligosaccharide lipid A (E coli) + DTDP C10H13N2O11P2  (cytosol)

18. KDO(2)-lipid IV A transport via ABC system (periplasm to extracellular)
   ATP C10H12N5O13P3 [cytosol] + H2O [cytosol] + KDO(2)-lipid IV(A) [periplasm] -> ADP C10H12N5O10P2 [cytosol] + H+ [cytosol] + KDO(2)-lipid IV(A) [extraorganism] + Phosphate [cytosol]

19. 3-deoxy -D-manno-octulosonic -acid 8-phosphate synthase, EC 2.5.1.55
   D-Arabinose 5-phosphate + H2O + Phosphoenolpyruvate -> 3-Deoxy-D-manno-octulosonate 8-phosphate + Phosphate  (cytosol)

20. 3-deoxy-manno-octulosonate-8-phosphatase, EC 3.1.3.45
   H2O + 3-Deoxy-D-manno-octulosonate 8-phosphate -> Phosphate + 3-Deoxy-D-manno-2-octulosonate  (cytosol)

21. 3-deoxy-manno-octulosonate cytidylyltransferase, EC 2.7.7.38
   CTP C9H12N3O14P3 + 3-Deoxy-D-manno-2-octulosonate -> CMP-3-deoxy-D-manno-octulosonate + Diphosphate  (cytosol)

22. 3-deoxy-D-manno-octulosonic acid transferase, EC 2.4.99.12
   CMP-3-deoxy-D-manno-octulosonate + 2,3,2'3'-Tetrakis(beta-hydroxymyristoyl)-D-glucosaminyl-1,6-beta-D-glucosamine 1,4'-bisphosphate -> H+ + KDO-lipid IV(A) + CMP C9H12N3O8P  (cytosol)

23. 3-deoxy-D-manno-octulosonic acid transferase, EC 2.4.99.13
   CMP-3-deoxy-D-manno-octulosonate + KDO-lipid IV(A) -> H+ + KDO(2)-lipid IV(A) + CMP C9H12N3O8P  (cytosol)

24. Endotoxin Synthesis (lauroyl transferase), EC 2.3.1.241
   Dodecanoyl-ACP (n-C12:0ACP) + KDO(2)-lipid IV(A) -> ACP + KDO(2)-lipid IV(A) with laurate  (cytosol)

25. UDP-N-acetylglucosamine acyltransferase, EC 2.3.1.129
   (R)-3-Hydroxytetradecanoyl-[acyl-carrier protein] + UDP-N-acetyl-D-glucosamine <-> UDP-3-O-(3-hydroxytetradecanoyl)-N-acetylglucosamine + ACP  (cytosol)

26. Endotoxin Synthesis (palmitoleoyl ACP)
   Cis-hexadec-9-enoyl-[acyl-carrier protein] (n-C16:1) + KDO(2)-lipid IV(A) -> ACP + KDO(2)-lipid IV(A) with palmitoleoyl  (cytosol)

27. Endotoxin Synthesis (myristoyl transferase)
   KDO(2)-lipid IV(A) with palmitoleoyl + Myristoyl-ACP (n-C14:0ACP) -> Cold adapted KDO(2)-lipid (A) + ACP  (cytosol)

28. Lipid (cold) A transport via ABC system (periplasm)
   ATP C10H12N5O13P3 [cytosol] + H2O [cytosol] + Cold adapted KDO(2)-lipid (A) [cytosol] -> ADP C10H12N5O10P2 [cytosol] + H+ [cytosol] + Cold adapted KDO(2)-lipid (A) [periplasm] + Phosphate [cytosol]

29. Cold lipid A transport via ABC system (periplasm to extracellular)
   ATP C10H12N5O13P3 [cytosol] + H2O [cytosol] + Cold adapted KDO(2)-lipid (A) [periplasm] -> ADP C10H12N5O10P2 [cytosol] + H+ [cytosol] + Phosphate [cytosol] + Cold adapted KDO(2)-lipid (A) [extraorganism]

30. Core oligosaccharide lipid A:hexadecanoate transferase (n-C16:0) (extracellular membrane)
   Core oligosaccharide lipid A + H+ + Hexadecanoate (n-C16:0) -> Hepta-acylated core oligosaccharide lipid A (E. coli) + H2O  (extraorganism)

31. Lipid A transport via ABC system (periplasm to extracellular)
   ATP C10H12N5O13P3 [cytosol] + H2O [cytosol] + KDO(2)-lipid (A) [periplasm] -> ADP C10H12N5O10P2 [cytosol] + H+ [cytosol] + KDO(2)-lipid (A) [extraorganism] + Phosphate [cytosol]

32. Lipid A:hexadecanoate transferase (n-C16:0) (extracellular membrane)
   H+ + Hexadecanoate (n-C16:0) + KDO(2)-lipid (A) -> Hepta-acylated KDO(2)-lipid (A) + H2O  (extraorganism)

33. Rhamanosyl-N-acetylglucosamyl-undecaprenyl diphosphate O-acetyltransferase (LPS O16 antigen biosynthesis)
   Acetyl-CoA + Rhamanosyl-N-acetylglucosamyl-undecaprenyl diphosphate -> O-acetyl-rhamanosyl-N-acetylglucosamyl-undecaprenyl diphosphate + CoA  (cytosol)

34. Glucosyltransferase I (LPS O16 antigen biosynthesis)
   O-acetyl-rhamanosyl-N-acetylglucosamyl-undecaprenyl diphosphate + UDPglucose -> H+ + Glucosyl-O-acetyl-rhamanosyl-N-acetylglucosamyl-undecaprenyl diphosphate + UDP C9H11N2O12P2  (cytosol)

35. Glucosyltransferase II (LPS O16 antigen biosynthesis)
   Galactofuranosyl-glucosyl-O-acetyl-rhamanosyl-N-acetylglucosamyl-undecaprenyl diphosphate + UDPglucose -> H+ + O16 antigen undecaprenyl diphosphate + UDP C9H11N2O12P2  (cytosol)

36. O16 antigen (flippase, cytoplasm to periplasm)
   O16 antigen undecaprenyl diphosphate [cytosol] -> O16 antigen undecaprenyl diphosphate [periplasm]

37. O16 antigen polymerase (periplasm)
   2 O16 antigen undecaprenyl diphosphate -> (O16 antigen)x2 undecaprenyl diphosphate + Undecaprenyl diphosphate + H+  (periplasm)

38. O16 antigen polymerase (periplasm)
   (O16 antigen)x2 undecaprenyl diphosphate + O16 antigen undecaprenyl diphosphate -> (O16 antigen)x3 undecaprenyl diphosphate + Undecaprenyl diphosphate + H+  (periplasm)

39. O16 antigen polymerase (periplasm)
   (O16 antigen)x3 undecaprenyl diphosphate + O16 antigen undecaprenyl diphosphate -> Undecaprenyl diphosphate + (O16 antigen)x4 undecaprenyl diphosphate + H+  (periplasm)

40. O16 anitgen (x4) ligase (periplasm)
   Core oligosaccharide lipid A + (O16 antigen)x4 undecaprenyl diphosphate -> Undecaprenyl diphosphate + (O16 antigen)x4 core oligosaccharide lipid A + H+  (periplasm)

41. Phosphoethanolamine transferase (c-C16:1)
   KDO(2)-lipid (A) + Phosphatidylethanolamine (dihexadec-9enoyl, n-C16:1) -> 1,2-Diacyl-sn-glycerol (dihexadec-9-enoyl, n-C16:1) + Phosphoethanolamine KDO(2)-lipid (A)  (periplasm)

42. Phosphoethanolamine lipid A transport via ABC system (periplasm to extracellular)
   ATP C10H12N5O13P3 [cytosol] + H2O [cytosol] + Phosphoethanolamine KDO(2)-lipid (A) [periplasm] -> Phosphoethanolamine KDO(2)-lipid (A) [extraorganism] + ADP C10H12N5O10P2 [cytosol] + H+ [cytosol] + Phosphate [cytosol]

43. Phosphoethanolamine transferase (c-C16:1)
   KDO(2)-lipid (A) + Phosphatidylethanolamine (dioctadec-11-enoyl, n-C18:1) -> Phosphoethanolamine KDO(2)-lipid (A) + 1,2-Diacyl-sn-glycerol (dioctadec-11-enoyl, n-C18:1)  (periplasm)

44. UDP-3-O-(3-hydroxymyristoyl)glucosamine acyltransferase, EC 2.3.1.191
   (R)-3-Hydroxytetradecanoyl-[acyl-carrier protein] + UDP-3-O-(3-hydroxytetradecanoyl)-D-glucosamine -> H+ + UDP-2,3-bis(3-hydroxytetradecanoyl)glucosamine + ACP  (cytosol)

45. Lipid A disaccaride synthase, EC 2.4.1.182
   2,3-Bis(3-hydroxytetradecanoyl)-beta-D-glucosaminyl 1-phosphate + UDP-2,3-bis(3-hydroxytetradecanoyl)glucosamine -> H+ + Lipid A Disaccharide + UDP C9H11N2O12P2  (cytosol)

46. Tetraacyldisaccharide 4'kinase, EC 2.7.1.130
   ATP C10H12N5O13P3 + Lipid A Disaccharide -> ADP C10H12N5O10P2 + 2,3,2'3'-Tetrakis(beta-hydroxymyristoyl)-D-glucosaminyl-1,6-beta-D-glucosamine 1,4'-bisphosphate + H+  (cytosol)

47. UDP-4''-ketopentose:UDP-4-amino-4-deoxy-L-arabinose aminotransferase, EC 2.6.1.87
   glu-L + UDP-4-keto-pyranose <-> Uridine 5''-diphospho-{beta}-4-deoxy-4-amino-L-arabinose + 2-Oxoglutarate  (cytosol)

48. UDP-L-Ara4N formyltransferase, EC 2.1.2.13
   10-Formyltetrahydrofolate + Uridine 5''-diphospho-{beta}-4-deoxy-4-amino-L-arabinose -> H+ + Uridine 5''-diphospho-{beta}-4-deoxy-4-formamido-L-arabinose + 5,6,7,8-Tetrahydrofolate  (cytosol)

49. Undecaprenyl phosphate-L-Ara4FN transferase
   Undecaprenyl phosphate + Uridine 5''-diphospho-{beta}-4-deoxy-4-formamido-L-arabinose -> Undecaprenyl phosphate-4-amino-4-formyl-L-arabinose + UDP C9H11N2O12P2  (cytosol)

50. Undecaprenyl phosphate-L-Ara4FN formylase
   H2O + Undecaprenyl phosphate-4-amino-4-formyl-L-arabinose -> Undecaprenyl phosphate-4-amino-4-deoxy-L-arabinose + Formate  (cytosol)

51. Transport (cytoplasm to periplasm)
   Undecaprenyl phosphate-4-amino-4-deoxy-L-arabinose [cytosol] -> Undecaprenyl phosphate-4-amino-4-deoxy-L-arabinose [periplasm]

Subsystem: Lipopolysaccharide Biosynthesis / Recycling